Cardiolipin Biosynthesis CL(20:2(11Z,14Z)/20:4(5Z,8Z,11Z,14Z)/20:3(11Z,14Z,17Z)/18:2(9Z,12Z)) (SMP0335807)

Organism: Mus musculus
Category: Metabolite Pathway / Metabolic

Description
Cardiolipin (CL) is an important component of the inner mitochondrial membrane where it constitutes about 20% of the total lipid composition. It is essential for the optimal function of numerous enzymes that are involved in mitochondrial energy metabolism (Wikipedia). Cardiolipin biosynthesis occurs mainly in the mitochondria, but there also exists an alternative synthesis route for CDP-diacylglycerol that takes place in the endoplasmic reticulum. This second route may supplement this pathway. All membrane-localized enzymes are coloured dark green in the image. First, dihydroxyacetone phosphate (or glycerone phosphate) from glycolysis is used by the cytosolic enzyme glycerol-3-phosphate dehydrogenase [NAD(+)] to synthesize sn-glycerol 3-phosphate. Second, the mitochondrial outer membrane enzyme glycerol-3-phosphate acyltransferase esterifies an acyl-group to the sn-1 position of sn-glycerol 3-phosphate to form 1-acyl-sn-glycerol 3-phosphate (lysophosphatidic acid or LPA). Third, the enzyme 1-acyl-sn-glycerol-3-phosphate acyltransferase converts LPA into phosphatidic acid (PA or 1,2-diacyl-sn-glycerol 3-phosphate) by esterifying an acyl-group to the sn-2 position of the glycerol backbone. PA is then transferred to the inner mitochondrial membrane to continue cardiolipin synthesis. Fourth, magnesium-dependent phosphatidate cytidylyltransferase catalyzes the conversion of PA into CDP-diacylglycerol. Fifth, CDP-diacylglycerol--glycerol-3-phosphate 3-phosphatidyltransferase synthesizes phosphatidylglycerophosphate (PGP). Sixth, phosphatidylglycerophosphatase and protein-tyrosine phosphatase dephosphorylates PGP to form phosphatidylglycerol (PG). Last, cardiolipin synthase catalyzes the synthesis of cardiolipin by transferring a phosphatidyl group from a second CDP-diacylglycerol to PG. It requires a divalent metal cation cofactor.

References
PMID 3027100, PMID 3755721, PMID 3015943, PMID 1721057, PMID 16682971, PMID 16141072